Murein Recycling in an organism or community that the file does not name
Subsystem of bin_101 (msysbio/microbetag), a genome-scale metabolic model of an organism or community that the file does not name. It holds 29 reactions and 11 genes.
The model file names no subsystems; reactions are grouped by the subsystem or pathway that their identifiers have in BiGG, VMH, KEGG or MetaCyc, so a group may be only a fragment of its pathway.

1. L-alanyl-gamma-L-glutamate peptidase, EC 3.4.13.18
   L-alanine-L-glutamate + H2O → L-Alanine + L-Glutamate  (cytosol)

2. Murein D,D-endopeptidase (murein5px4p) (periplasm)
   H2O + Two disacharide linked murein units, pentapeptide crosslinked tetrapeptide (A2pm->D-ala) (middle of chain) → Two linked disacharide pentapeptide and tetrapeptide murein units (uncrosslinked, middle of chain)  (periplasm)
   Genes: c_000000016235_9 or c_000000070894_8

3. Murein D,D-endopeptidase (murein4px4px4p) (periplasm)
   H2O + Three disacharide linked murein units (tetrapeptide crosslinked tetrapeptide (A2pm->D-ala) & tetrapeptide corsslinked tetrapeptide (A2pm->D-ala)) (middle of chain) → Three disacharide linked murein units (tetrapeptide crosslinked tetrapeptide (A2pm->D-ala), one uncrosslinked tetrapaptide) (middle of chain)  (periplasm)
   Genes: c_000000016235_9 or c_000000070894_8

4. Murein lytic transglycosylase (murein4px4p4p) (periplasm)
   Three disacharide linked murein units (tetrapeptide crosslinked tetrapeptide (A2pm->D-ala), one uncrosslinked tetrapaptide) (middle of chain) → N-Acetyl-D-glucosamine(anhydrous)N-Acetylmuramyl-tetrapeptide + Two disacharide linked murein units, tetrapeptide corsslinked tetrapeptide (A2pm->D-ala) (middle of chain)  (periplasm)
   Genes: c_000000004947_38

5. N-Acetyl-D-glucosamine(anhydrous)N-Acetylmuramyl-tetrapeptide amidase (periplasm)
   N-Acetyl-D-glucosamine(anhydrous)N-Acetylmuramyl-tetrapeptide + H2O → L-alanine-D-glutamate-meso-2,6-diaminoheptanedioate-D-alanine + N-Acetyl-D-glucosamine(anhydrous)N-Acetylmuramic acid  (periplasm)

6. Tetrapeptide L,D-carboxypeptidase (periplasm)
   L-alanine-D-glutamate-meso-2,6-diaminoheptanedioate-D-alanine + H2O → L-alanine-D-glutamate-meso-2,6-diaminoheptanedioate + D-Alanine  (periplasm)
   Genes: c_000000070894_8

7. Tripeptide (LalaDgluMdap) transport via ABC system (periplasm)
   L-alanine-D-glutamate-meso-2,6-diaminoheptanedioate [periplasm] + ATP [cytosol] + H2O [cytosol] → L-alanine-D-glutamate-meso-2,6-diaminoheptanedioate [cytosol] + ADP [cytosol] + H+ [cytosol] + Phosphate [cytosol]
   Genes: (c_000000002768_50 and c_000000002768_51) or (c_000000002768_51 and c_000000034260_18) or (c_000000002768_50 and c_000000002768_51 and c_000000034260_18)

8. UDP-N-acetylmuramate:L-alanyl-gamma-D-glutamyl-meso-diaminopimelate ligase
   L-alanine-D-glutamate-meso-2,6-diaminoheptanedioate + ATP + UDP-N-acetylmuramate → ADP + H+ + Phosphate + UDP-N-acetylmuramoyl-L-alanyl-D-gamma-glutamyl-meso-2,6-diaminopimelate  (cytosol)

9. Tetrapeptide (LalaDgluMdapDala) transport via ABC system (periplasm)
   L-alanine-D-glutamate-meso-2,6-diaminoheptanedioate-D-alanine [periplasm] + ATP [cytosol] + H2O [cytosol] → L-alanine-D-glutamate-meso-2,6-diaminoheptanedioate-D-alanine [cytosol] + ADP [cytosol] + H+ [cytosol] + Phosphate [cytosol]
   Genes: c_000000002768_51 or (c_000000002768_50 and c_000000002768_51) or (c_000000002768_50 and c_000000002768_51 and c_000000013109_1)

10. UDP-N-acetylmuramate:L-alanyl-gamma-D-glutamyl-meso-diaminopimelate-D-alanine ligase
   L-alanine-D-glutamate-meso-2,6-diaminoheptanedioate-D-alanine + ATP + UDP-N-acetylmuramate → ADP + H+ + Phosphate + UDP-N-acetylmuramoyl-L-alanyl-D-gamma-glutamyl-meso-2,6-diaminopimelate-D-alanine  (cytosol)

11. UDP-N-acetylmuramoyl-L-alanyl-D-gamma-glutamyl-meso-2,6-diaminopimelate-D-alanine L,D-carboxypeptidase
   H2O + UDP-N-acetylmuramoyl-L-alanyl-D-gamma-glutamyl-meso-2,6-diaminopimelate-D-alanine → D-Alanine + UDP-N-acetylmuramoyl-L-alanyl-D-gamma-glutamyl-meso-2,6-diaminopimelate  (cytosol)

12. N-Acetyl-D-glucosamine(anhydrous)N-Acetylmuramyl-tetrapeptide L,D-carboxypeptidase (periplasmic)
   N-Acetyl-D-glucosamine(anhydrous)N-Acetylmuramyl-tetrapeptide + H2O → D-Alanine + N-Acetyl-D-glucosamine(anhydrous)N-Acetylmuramyl-tripeptide  (periplasm)
   Genes: c_000000070894_8

13. N-Acetyl-D-glucosamine(anhydrous)N-Acetylmuramyl-tripeptide amidase (periplasm)
   N-Acetyl-D-glucosamine(anhydrous)N-Acetylmuramyl-tripeptide + H2O → L-alanine-D-glutamate-meso-2,6-diaminoheptanedioate + N-Acetyl-D-glucosamine(anhydrous)N-Acetylmuramic acid  (periplasm)

14. GlcNAc-anhMurNAc tripeptide transport in via proton symport (periplasm)
   N-Acetyl-D-glucosamine(anhydrous)N-Acetylmuramyl-tripeptide [periplasm] + H+ [periplasm] → N-Acetyl-D-glucosamine(anhydrous)N-Acetylmuramyl-tripeptide [cytosol] + H+ [cytosol]

15. N-Acetyl-D-glucosamine(anhydrous)N-Acetylmuramyl-tripeptide amidase
   N-Acetyl-D-glucosamine(anhydrous)N-Acetylmuramyl-tripeptide + H2O → L-alanine-D-glutamate-meso-2,6-diaminoheptanedioate + N-Acetyl-D-glucosamine(anhydrous)N-Acetylmuramic acid  (cytosol)
   Genes: c_000000001749_65

16. N-Acetyl-D-glucosamine(anhydrous)N-Acetylmuramyl beta -1,4-N-acetylglucosaminidase
   N-Acetyl-D-glucosamine(anhydrous)N-Acetylmuramic acid + H2O → N-Acetyl-D-glucosamine + 1,6-anhydrous-N-Acetylmuramate  (cytosol)

17. N-acetylglucosamine kinase, EC 2.7.1.59
   N-Acetyl-D-glucosamine + ATP → N-Acetyl-D-glucosamine 6-phosphate + ADP + H+  (cytosol)
   Genes: c_000000047390_2

18. 1,6-anhydrous-N-Acetylmuramate kinase
   1,6-anhydrous-N-Acetylmuramate + ATP + H2O → N-acetylmuramate 6-phosphate + ADP + H+  (cytosol)
   Genes: c_000000010353_13

19. N-Acetyl-D-glucosamine(anhydrous)N-Acetylmuramyl-tripeptide beta -1,4-N-acetylglucosaminidase
   N-Acetyl-D-glucosamine(anhydrous)N-Acetylmuramyl-tripeptide + H2O → N-Acetyl-D-glucosamine + 1,6-anhydrous-N-Acetylmuramyl-tripeptide  (cytosol)

20. Anhydrous-N-Acetylmuramyl-tripeptide amidase
   1,6-anhydrous-N-Acetylmuramyl-tripeptide + H2O → L-alanine-D-glutamate-meso-2,6-diaminoheptanedioate + 1,6-anhydrous-N-Acetylmuramate  (cytosol)
   Genes: c_000000001749_65

21. GlcNAc-anhMurNAc tetrapeptide transport in via proton symport (periplasm)
   N-Acetyl-D-glucosamine(anhydrous)N-Acetylmuramyl-tetrapeptide [periplasm] + H+ [periplasm] → N-Acetyl-D-glucosamine(anhydrous)N-Acetylmuramyl-tetrapeptide [cytosol] + H+ [cytosol]

22. N-Acetyl-D-glucosamine(anhydrous)N-Acetylmuramyl-tetrapeptide amidase
   N-Acetyl-D-glucosamine(anhydrous)N-Acetylmuramyl-tetrapeptide + H2O → L-alanine-D-glutamate-meso-2,6-diaminoheptanedioate-D-alanine + N-Acetyl-D-glucosamine(anhydrous)N-Acetylmuramic acid  (cytosol)
   Genes: c_000000001749_65

23. N-Acetyl-D-glucosamine(anhydrous)N-Acetylmuramyl-tetrapeptide beta -1,4-N-acetylglucosaminidase
   N-Acetyl-D-glucosamine(anhydrous)N-Acetylmuramyl-tetrapeptide + H2O → N-Acetyl-D-glucosamine + 1,6-anhydrous-N-Acetylmuramyl-tetrapeptide  (cytosol)

24. Anhydrous-N-Acetylmuramyl-tetrapeptide amidase
   1,6-anhydrous-N-Acetylmuramyl-tetrapeptide + H2O → L-alanine-D-glutamate-meso-2,6-diaminoheptanedioate-D-alanine + 1,6-anhydrous-N-Acetylmuramate  (cytosol)
   Genes: c_000000001749_65

25. Murein D,D-endopeptidase (murein4px4p) (periplasm)
   H2O + Two disacharide linked murein units, tetrapeptide corsslinked tetrapeptide (A2pm->D-ala) (middle of chain) → Two linked disacharide tetrapeptide murein units (uncrosslinked, middle of chain)  (periplasm)
   Genes: c_000000016235_9 or c_000000070894_8

26. Murein lytic transglycosylase (murein4p4p) (periplasm)
   Two linked disacharide tetrapeptide murein units (uncrosslinked, middle of chain) → 2 N-Acetyl-D-glucosamine(anhydrous)N-Acetylmuramyl-tetrapeptide  (periplasm)
   Genes: c_000000004947_38

27. Murein L,D-endopeptidase (murein5px3p) (periplasm)
   H2O + Two disacharide linked murein units, pentapeptide corsslinked tripeptide (A2pm->A2pm) (middle of chain) → Two linked disacharide pentapeptide and tripeptide murein units (uncrosslinked, middle of chain)  (periplasm)
   Genes: c_000000004947_7

28. Murein lytic transglycosylase (murein4p3p) (periplasm)
   Two linked disacharide tetrapeptide and tripeptide murein units (uncrosslinked, middle of chain) → N-Acetyl-D-glucosamine(anhydrous)N-Acetylmuramyl-tripeptide + N-Acetyl-D-glucosamine(anhydrous)N-Acetylmuramyl-tetrapeptide  (periplasm)
   Genes: c_000000004947_38

29. Murein lytic transglycosylase (murein3p3p) (periplasm)
   Two linked disacharide tripeptide murein units (uncrosslinked, middle of chain) → 2 N-Acetyl-D-glucosamine(anhydrous)N-Acetylmuramyl-tripeptide  (periplasm)
   Genes: c_000000004947_38

Genes: c_000000002768_50, c_000000002768_51, c_000000034260_18, c_000000070894_8, c_000000013109_1, c_000000047390_2, c_000000001749_65, c_000000010353_13, c_000000016235_9, c_000000004947_7, c_000000004947_38